MD3_refined (SystemsBioinformatics/pub-data): Glycine and Serine Metabolism
Organism: Lactiplantibacillus plantarum WCFS1
4 reactions and 3 genes.

1. Phosphoserine transaminase, EC 2.6.1.52
   3-Phosphohydroxypyruvate + L-Glutamate → 2-Oxoglutarate + O-Phospho-L-serine  (cytosol)
   Genes: lp_0204
   KEGG R04173; MetaNetX MNXR103225

2. D-serine dehydrogenase
   NADP+ + D-Serine ⇌ 2-Aminomalonate semialdehyde + H+ + NADPH  (cytosol)
   Genes: lp_3096
   MetaNetX MNXR97797

3. L-serine dehydrogenase, EC 1.1.1.276
   NADP+ + L-Serine ⇌ 2-Aminomalonate semialdehyde + H+ + NADPH  (cytosol)
   Genes: lp_3096
   KEGG R06126; MetaNetX MNXR101242

4. Glycine-cleavage complex, EC 1.8.1.4
   Dihydrolipolprotein + NAD+ → H+ + Lipoylprotein + NADH  (cytosol)
   Genes: lp_2151
   KEGG R03815; MetaNetX MNXR100069

Genes: lp_0204, lp_3096, lp_2151